One subsystem of Path2Models BMID000000140704, a genome-scale metabolic model of Mycobacterium sp. (strain MCS): 1 reaction and 3 genes.
The model assigns no subsystems; reactions are grouped by the KEGG pathway of their KEGG reaction, so a group may be only a fragment of its pathway. Arrows are two-way because the pipeline did not curate directions.

reaction | equation | compartment | EC | gene rule | PMID
Acetyl-CoA:carbon-dioxide ligase (ADP-forming) | H(+) + malonyl-CoA(5-) + ADP + phosphate ⇌ acetyl-CoA(4-) + ATP + bicarbonate | intracellular | 6.4.1.2 | Mmcs_4432 or Mmcs_1289 or Mmcs_3630 | -

Genes: Mmcs_4432, Mmcs_1289, Mmcs_3630

Subsystem: Tetracycline biosynthesis